Oscillatoria-nigro-viridis (paromita98/RECONSTRUCTION-OF-GENOME-SCALE-METABOLIC-MODEL): 5'-deoxyadenosine degradation I
Organism: an organism or community that the file does not name
5 reactions and 1 gene.

reaction | equation | compartment | EC | gene rule | PMID
rxn01022_c0: S-methyl-5'-thioadenosine:phosphate S-methyl-5-thio-alpha-D-ribosyl-transferase | Phosphate + 5-Methylthioadenosine <=> Adenine + methylthioribose-1-phosphate | cytosol | 2.4.2.28 | - | -
rxn03057_c0: 5-Methylthio-5-deoxy-D-ribose-1-phosphate ketol-isomerase | methylthioribose-1-phosphate <=> methylthioribulose-1-phosphate | cytosol | 5.3.1.23 | NC_019729_1_1011361_1010303 | -
rxn39250_c0: 5-deoxyadenosine phosphorylase | Phosphate + 5'-Deoxyadenosine => Adenine + 5-Deoxyribose-1-phosphate | cytosol | 2.4.2.28 | - | -
rxn39251_c0: S-methyl-5-thioribose-1-phosphate isomerase | 5-Deoxyribose-1-phosphate <=> 5-deoxy-D-ribulose-1-phosphate-c0 | cytosol | 5.3.1.23 | NC_019729_1_1011361_1010303 | -
rxn39252_c0: 5-deoxyribulose-1-phosphate aldolase | 5-deoxy-D-ribulose-1-phosphate-c0 <=> Acetaldehyde + Glycerone-phosphate | cytosol | 4.1.2.62 | - | -